Fructose and mannose metabolism in Ligilactobacillus pobuzihii E100301 = KCTC 13174
Subsystem of Lactobacillus pobuzihii E100301 (Tjmoutinho/Lactobacillus), a genome-scale metabolic model of Ligilactobacillus pobuzihii E100301 = KCTC 13174. It holds 9 reactions and 12 genes.
The model file names no subsystems; reactions are grouped by the subsystem or pathway that their identifiers have in BiGG, VMH, KEGG or MetaCyc, so a group may be only a fragment of its pathway.

- ATP + L-Fucose ⇌ ADP + H+ + L-Fucose 1-phosphate in the cytosol. ATP:6-deoxy-L-galactose 1-phosphotransferase (EC 2.7.1.52), encoded by 1242253_._3_._peg_._357.
- ATP + D-Fructose ⇌ ADP + H+ + D-fructose-1-phosphate in the cytosol. ATP:D-fructose 1-phosphotransferase (EC 2.7.1.3), encoded by 1242253_._3_._peg_._2061.
- ATP + D-fructose-1-phosphate ⇌ ADP + H+ + D-fructose-1,6-bisphosphate in the cytosol. ATP:D-fructose-1-phosphate 6-phosphotransferase (EC 2.7.1.56), encoded by ((1242253_._3_._peg_._101 or 1242253_._3_._peg_._643) and 1242253_._3_._peg_._357) or 1242253_._3_._peg_._307.
- D-fructose-1-phosphate ⇌ Glycerone-phosphate + D-Glyceraldehyde in the cytosol. D-Fructose 1-phosphate D-glyceraldehyde-3-phosphate-lyase (EC 4.1.2.13), encoded by 1242253_._3_._peg_._1728.
- L-Rhamnulose 1-phosphate ⇌ Glycerone-phosphate + L-Lactaldehyde in the cytosol. L-Rhamnulose-1-phosphate lactaldehyde-lyase (EC 4.1.2.19), encoded by 1242253_._3_._peg_._1554 or 1242253_._3_._peg_._1617.
- ATP + D-Glyceraldehyde ⇌ ADP + H+ + Glyceraldehyde3-phosphate in the cytosol. ATP:D-glyceraldehyde 3-phosphotransferase (EC 2.7.1.28), encoded by 1242253_._3_._peg_._1827.
- L-Rhamnose ⇌ L-Rhamnulose in the cytosol. L-Rhamnose ketol-isomerase (EC 5.3.1.14), encoded by 1242253_._3_._peg_._1555 or 1242253_._3_._peg_._1555.
- ATP + L-Rhamnulose ⇌ ADP + H+ + L-Rhamnulose 1-phosphate in the cytosol. ATP:L-rhamnulose 1-phosphotransferase (EC 2.7.1.5), encoded by 1242253_._3_._peg_._1557.
- D-mannose-6-phosphate ⇌ D-Mannose1-phosphate in the cytosol. D-Mannose 6-phosphate 1,6-phosphomutase (EC 5.4.2.8), encoded by 1242253_._3_._peg_._1765.